One subsystem of AGORA2 Clostridium colicanis DSM 13634, a genome-scale metabolic model of Clostridium colicanis DSM 13634, version 2.01: 10 reactions and 11 genes.

1. 3-deoxy-D-arabino-heptulosonate 7-phosphate synthetase, EC 4.1.2.15
   D-Erythrose 4-phosphate + H2O + Phosphoenolpyruvate => 2-Dehydro-3-deoxy-D-arabino-heptonate 7-phosphate + phosphate  (cytosol)
   Genes: unknown genes and (CLCOL_RS02085 or CLCOL_RS03770)

2. 3-dehydroquinate synthase, EC 4.2.3.4
   2-Dehydro-3-deoxy-D-arabino-heptonate 7-phosphate => 3-Dehydroquinate + phosphate  (cytosol)
   Genes: CLCOL_RS03760

3. 3-dehydroquinate dehydratase, irreversible, EC 4.2.1.10
   3-Dehydroquinate => 3-Dehydroshikimate + H2O  (cytosol)
   Genes: CLCOL_RS03730

4. shikimate dehydrogenase, EC 1.1.1.25
   3-Dehydroshikimate + H+ + NADPH <=> NADP+ + Shikimate  (cytosol)
   Genes: CLCOL_RS03740

5. shikimate kinase, EC 2.7.1.71
   ATP + Shikimate => ADP + H+ + Shikimate 5-phosphate  (cytosol)
   Genes: CLCOL_RS03735

6. 3-phosphoshikimate 1-carboxyvinyltransferase, EC 2.5.1.19
   Phosphoenolpyruvate + Shikimate 5-phosphate <=> 5-O-(1-Carboxyvinyl)-3-phosphoshikimate + phosphate  (cytosol)
   Genes: CLCOL_RS03755

7. chorismate synthase, EC 4.2.3.5
   5-O-(1-Carboxyvinyl)-3-phosphoshikimate => chorismate + phosphate  (cytosol)
   Genes: CLCOL_RS03750

8. L-arogenate:2-oxoglutarate aminotransferase, EC 2.6.1.57
   L-Arogenate + Oxaloacetate <=> L-aspartate + Prephenate  (cytosol)
   Genes: CLCOL_RS09935

9. prephenate dehydratase, EC 4.2.1.51
   H+ + Prephenate => CO2 + H2O + keto-phenylpyruvate  (cytosol)
   Genes: CLCOL_RS03745

10. Phenylalanine Transaminase, EC 2.6.1.1, 2.6.1.42, 2.6.1.5, 2.6.1.57, 2.6.1.58, 2.6.1.9
   2-Oxoglutarate + L-phenylalanine <=> L-glutamate + keto-phenylpyruvate  (cytosol)
   Genes: CLCOL_RS09935 or (unknown gene and CLCOL_RS07325)

Genes: CLCOL_RS03750, CLCOL_RS02085, CLCOL_RS03770, CLCOL_RS03760, CLCOL_RS03730, CLCOL_RS09935, CLCOL_RS07325, CLCOL_RS03745, CLCOL_RS03755, CLCOL_RS03740, CLCOL_RS03735

Subsystem: Phenylalanine metabolism